One subsystem of AGORA 1.03 Staphylococcus pasteuri SP1, a genome-scale metabolic model of Staphylococcus pasteuri SP1: 10 reactions and 5 genes.

1. Cobinamide adenyltransferase, EC 2.5.1.17
   ATP + Cobinamide + H+ ⇌ Adenosyl cobinamide + triphosphate(5-)  (cytosol)
   Genes: unknown gene

2. Adenosyl cobinamide kinase, EC 2.7.1.156
   Adenosyl cobinamide + ATP → Adenosyl cobinamide phosphate + ADP + H+  (cytosol)
   Genes: g.208650.CDS.1398 or g.208650.CDS.890

3. Adenosyl cobinamide phosphate guanyltransferase, EC 2.7.7.62
   Adenosyl cobinamide phosphate + GTP + H+ → Adenosine-GDP-cobinamide + Diphosphate  (cytosol)
   Genes: unknown gene

4. Adenosylcobalamin 5-phosphate synthase, EC 2.7.8.26
   Adenosine-GDP-cobinamide + N1-(alpha-D-ribosyl)-5,6-dimethylbenzimidazole → Adenosylcobalamin + GMP + H+  (cytosol)
   Genes: unknown gene

5. Adenosyl cobinamide kinase (GTP)
   Adenosyl cobinamide + GTP → Adenosyl cobinamide phosphate + GDP + H+  (cytosol)
   Genes: g.208650.CDS.1398 or g.208650.CDS.890

6. alpha-ribazole 5-phosphate phosphatase, EC 3.1.3.73
   N1-(5-Phospho-alpha-D-ribosyl)-5,6-dimethylbenzimidazole + H2O → phosphate + N1-(alpha-D-ribosyl)-5,6-dimethylbenzimidazole  (cytosol)
   Genes: unknown gene

7. S adenosyl L methionine uroporphyrinogen III C methyltransferase
   S-Adenosyl-L-methionine + Uroporphyrinogen III ⇌ S-Adenosyl-L-homocysteine + H+ + Precorrin 1  (cytosol)
   Genes: g.208650.CDS.1817 or g.208650.CDS.137

8. S adenosyl L methionine precorrin 1 C methyltransferase
   S-Adenosyl-L-methionine + Precorrin 1 ⇌ S-Adenosyl-L-homocysteine + dihydrosirohydrochlorin  (cytosol)
   Genes: g.208650.CDS.137 or g.208650.CDS.1817

9. sirohydrochlorin dehydrogenase (NAD), EC 1.3.1.76
   dihydrosirohydrochlorin + NAD+ → H+ + NADH + sirohydrochlorin  (cytosol)
   Genes: unknown gene

10. sirohydrochlorin ferrochelatase, EC 4.99.1.4
   Fe2+ + sirohydrochlorin → 3 H+ + Siroheme  (cytosol)
   Genes: g.208650.CDS.496

Genes: g.208650.CDS.1398, g.208650.CDS.890, g.208650.CDS.137, g.208650.CDS.1817, g.208650.CDS.496

Subsystem: Vitamin B12 metabolism